2702.176 (emmamglass/bacterialvaginosis_interactions): Propanoate metabolism
Organism: Gardnerella vaginalis
5 reactions and 6 genes.
The model file names no subsystems; reactions are grouped by the subsystem or pathway that their identifiers have in BiGG, VMH, KEGG or MetaCyc, so a group may be only a fragment of its pathway.
The model names genes by KEGG entries, such as gvh:HMPREF9231_0976. These are probably homologs, not this organism's own genes.

1. ATP:propanoate phosphotransferase, EC 2.7.2.1, 2.7.2.15
   Propionate + ATP <=> ADP + Propionyl phosphate  (cytosol)
   Genes: gvh:HMPREF9231_0976

2. PTAALT-RXN, EC 2.3.1.-, 2.3.1.222, 2.3.1.8
   Propionyl-CoA + Phosphate <=> Propionyl phosphate + CoA  (cytosol)
   Genes: gvh:HMPREF9231_0975

3. 2-Hydroxybutyrate:NAD+ oxidoreductase, EC 1.1.1.27
   2-Hydroxybutyrate + NAD <=> NADH + H+ + 2-Oxobutyrate  (cytosol)
   Genes: gvh:HMPREF9231_0845 or gvg:HMPREF0421_20527

4. 2-Oxobutanoate formate lyase, EC 2.3.1.-, 2.3.1.54
   2-Oxobutyrate + CoA <=> Formate + Propionyl-CoA  (cytosol)
   Genes: gvg:HMPREF0421_20633

5. Propane-1,2-diol:NAD+ oxidoreductase, EC 1.1.1.77
   1,2-Propanediol + NAD <=> NADH + H+ + L-Lactaldehyde  (cytosol)
   Genes: gvh:HMPREF9231_0868

Genes: gvh:HMPREF9231_0975, gvh:HMPREF9231_0976, gvg:HMPREF0421_20633, gvh:HMPREF9231_0845, gvg:HMPREF0421_20527, gvh:HMPREF9231_0868